Cardiolipin Biosynthesis CL(i-12:0/a-13:0/i-12:0/i-12:0)[rac] (SMP0356965)

Organism: Homo sapiens
Category: Metabolite Pathway / Metabolic

Description:
Cardiolipin (CL) is an important component of the inner mitochondrial membrane where it constitutes about 20% of the total lipid composition. It is essential for the optimal function of numerous enzymes that are involved in mitochondrial energy metabolism (Wikipedia). Cardiolipin biosynthesis occurs mainly in the mitochondria, but there also exists an alternative synthesis route for CDP-diacylglycerol that takes place in the endoplasmic reticulum. This second route may supplement this pathway. All membrane-localized enzymes are coloured dark green in the image. First, dihydroxyacetone phosphate (or glycerone phosphate) from glycolysis is used by the cytosolic enzyme glycerol-3-phosphate dehydrogenase [NAD(+)] to synthesize sn-glycerol 3-phosphate. Second, the mitochondrial outer membrane enzyme glycerol-3-phosphate acyltransferase esterifies an acyl-group to the sn-1 position of sn-glycerol 3-phosphate to form 1-acyl-sn-glycerol 3-phosphate (lysophosphatidic acid or LPA). Third, the enzyme 1-acyl-sn-glycerol-3-phosphate acyltransferase converts LPA into phosphatidic acid (PA or 1,2-diacyl-sn-glycerol 3-phosphate) by esterifying an acyl-group to the sn-2 position of the glycerol backbone. PA is then transferred to the inner mitochondrial membrane to continue cardiolipin synthesis. Fourth, magnesium-dependent phosphatidate cytidylyltransferase catalyzes the conversion of PA into CDP-diacylglycerol. Fifth, CDP-diacylglycerol--glycerol-3-phosphate 3-phosphatidyltransferase synthesizes phosphatidylglycerophosphate (PGP). Sixth, phosphatidylglycerophosphatase and protein-tyrosine phosphatase dephosphorylates PGP to form phosphatidylglycerol (PG). Last, cardiolipin synthase catalyzes the synthesis of cardiolipin by transferring a phosphatidyl group from a second CDP-diacylglycerol to PG. It requires a divalent metal cation cofactor.

Reactions among these elements:
1. Dihydroxyacetone phosphate + NADH => Glycerol 3-phosphate + NAD; catalyst: Glycerol-3-phosphate dehydrogenase [NAD(+)], cytoplasmic (GPD1)
2. Isododecanoyl-CoA + Glycerol 3-phosphate => Coenzyme A + LysoPA(i-12:0/0:0); catalyst: Glycerol-3-phosphate acyltransferase (GPAM)
3. LysoPA(i-12:0/0:0) + Anteisotridecanoyl-CoA => PA(i-12:0/a-13:0) + Coenzyme A; catalyst: 1-Acyl-sn-glycerol-3-phosphate acyltransferase epsilon (AGPAT5)
4. Cytidine triphosphate + PA(i-12:0/a-13:0) => Pyrophosphate + CDP-DG(i-12:0/a-13:0); catalyst: Phosphatidate cytidylyltransferase 2 (CDS2)
5. CDP-DG(i-12:0/a-13:0) + Glycerol 3-phosphate => PGP(i-12:0/a-13:0) + Cytidine monophosphate; catalyst: CDP-diacylglycerol--glycerol-3-phosphate 3-phosphatidyltransferase, mitochondrial (PGS1)

Proteins:
Glycerol-3-phosphate dehydrogenase [NAD(+)], cytoplasmic (GPD1, P21695); 1-Acyl-sn-glycerol-3-phosphate acyltransferase epsilon (AGPAT5, Q9NUQ2); Phosphatidate cytidylyltransferase 2 (CDS2, O95674); CDP-diacylglycerol--glycerol-3-phosphate 3-phosphatidyltransferase, mitochondrial (PGS1, Q32NB8); Phosphatidylglycerophosphatase and protein-tyrosine phosphatase 1 (PTPMT1, Q8WUK0); Cardiolipin synthase (CRLS1, Q9UJA2); Glycerol-3-phosphate acyltransferase

Genes in the diagram:
GPAM

Metabolites:
Anteisotridecanoyl-CoA; CDP-DG(i-12:0/a-13:0); CDP-DG(i-12:0/i-12:0); Coenzyme A; Cytidine monophosphate; Cytidine triphosphate; Dihydroxyacetone phosphate; Glycerol 3-phosphate; Hydrogen Ion; Isododecanoyl-CoA; LysoPA(i-12:0/0:0); NAD; NADH; PA(i-12:0/a-13:0); PG(16:0/16:0); PGP(i-12:0/a-13:0); Phosphate; Pyrophosphate; Water

References:
PMID 16678169, PMID 21173190, PMID 22409430, PMID 18238778, PMID 16460752, PMID 24549054, PMID 7772607, PMID 14702039, PMID 17974005